Limonene and pinene degradation in Acinetobacter baumannii TYTH-1
Subsystem of Path2Models BMID000000142674, a genome-scale metabolic model of Acinetobacter baumannii TYTH-1. It holds 2 reactions and 4 genes.
The model assigns no subsystems; reactions are grouped by the KEGG pathway of their KEGG reaction, so a group may be only a fragment of its pathway. Arrows are two-way because the pipeline did not curate directions.

- 3-Hydroxy-2,6-dimethyl-5-methylene-heptanoyl-CoA <-> trans-2-Methyl-5-isopropylhexa-2,5-dienoyl-CoA + H2O in the intracellular. trans-2-Methyl-5-isopropylhexa-2,5-dienoyl-CoA hydro-lyase (EC 4.2.1.17), encoded by M3Q_1702 or M3Q_3339 or M3Q_339 or M3Q_566. KEGG R06412.
- 3-Hydroxy-2,6-dimethyl-5-methylene-heptanoyl-CoA <-> cis-2-Methyl-5-isopropylhexa-2,5-dienoyl-CoA + H2O in the intracellular. cis-2-Methyl-5-isopropylhexa-2,5-dienoyl-CoA hydro-lyase (EC 4.2.1.17), encoded by M3Q_1702 or M3Q_3339 or M3Q_339 or M3Q_566. KEGG R06411.